Model Exported from COBRA Toolbox (hongzhonglu/yeast_GEM_multi_omics_analysis): Beta-alanine metabolism
Organism: Saccharomyces cerevisiae S288C
4 reactions and 3 genes.

reaction | equation | compartment | EC | gene rule | PMID
aldehyde dehydrogenase (3-aminopropanal, NAD) | 3-aminopropanal + H2O + NAD => beta-alanine + 2 H+ + NADH | cytoplasm | - | HFD1 or ALD3 or ALD2 | -
beta-alanine:2-oxoglutarate aminotransferase | 2-oxoglutarate + beta-alanine <=> L-glutamate + 3-oxopropanoate | cytoplasm | - | - | -
3-Oxopropanoate:NAD+ oxidoreductase (decarboxylating, CoA-acetylating) | CoA + NAD + 3-oxopropanoate => acetyl-CoA + CO2 + NADH | cytoplasm | - | - | -
3-Oxopropanoate:NADP+ oxidoreductase (decarboxylating, CoA-acetylating) | CoA + NADP(+) + 3-oxopropanoate => acetyl-CoA + CO2 + NADPH | cytoplasm | - | - | -